Fatty acid elongation in Zea mays
Subsystem of Evidenced-Zma-Model_SEED_model (cropsinsilico/tissue-specific-FBA-models), a genome-scale metabolic model of Zea mays. It holds 9 reactions and 1 gene.
The model file names no subsystems; reactions are grouped by the subsystem or pathway that their identifiers have in BiGG, VMH, KEGG or MetaCyc, so a group may be only a fragment of its pathway.

1. Palmitoyl-CoA hydrolase (rxn00943_c0), EC 3.1.2.2
   Palmitoyl-CoA + H2O => CoA + Palmitate + H+  (cytosol_0)
   Genes: GRMZM2G344476_T01.CDS

2. palmitoyl-CoA deacylase x0 (rxn20503_x0), EC 3.1.2.2
   Palmitoyl-CoA + H2O => CoA + Palmitate + H+  (peroxisome_0)
   Genes: GRMZM2G344476_T01.CDS

3. (S)-3-Hydroxytetradecanoyl-CoA hydro-lyase (rxn03241_c0), EC 4.2.1.17
   H2O + (2E)-Tetradecenoyl-CoA => (S)-3-Hydroxytetradecanoyl-CoA  (cytosol_0)
   Genes: unknown gene

4. (S)-Hydroxyhexanoyl-CoA hydro-lyase (rxn03250_c0), EC 4.2.1.-
   (2E)-Hexenoyl-CoA + H2O => (S)-Hydroxyhexanoyl-CoA  (cytosol_0)
   Genes: unknown gene

5. 3-hydroxyacyl-CoA dehydrogenase 3-oxohexadecanoyl-CoA peroxisomal x0 (rxn20474_x0), EC 1.1.1.211, 1.1.1.35
   NADH + 3-Oxopalmitoyl-CoA + H+ => (S)-3-Hydroxyhexadecanoyl-CoA + NAD  (peroxisome_0)
   Genes: unknown gene

6. NADPH-dependent trans-2-enoyl-CoA reductase (rxn38811_n0), EC 1.3.1.38
   Lauroyl-CoA + NADP => NADPH + (2E)-Dodecenoyl-CoA + H+  (nucleus_0)
   Genes: unknown gene

7. (S)-3-Hydroxyhexadecanoyl-CoA:NAD+ oxidoreductase (rxn03239_c0), EC 1.1.1.35
   (S)-3-Hydroxyhexadecanoyl-CoA + NAD => NADH + H+ + 3-Oxopalmitoyl-CoA  (cytosol_0)
   Genes: unknown gene

8. 3-hydroxyacyl-CoA dehydratase 3-hydroxytetradecanoyl-CoA peroxisomal x0 (rxn30370_x0), EC 4.2.1.17, 4.2.1.74
   (S)-3-Hydroxytetradecanoyl-CoA => H2O + (2E)-Tetradecenoyl-CoA  (peroxisome_0)
   Genes: unknown gene

9. enoyl-CoA hydratase/isomerase family protein x0 (rxn19666_x0), EC 4.2.1.74
   (S)-Hydroxyhexanoyl-CoA => (2E)-Hexenoyl-CoA + H2O  (peroxisome_0)
   Genes: unknown gene